Sphingolipid metabolism in Mus musculus (part 2 of 2)
Subsystem of Mus musculus (SchroederLabWSU/ecMMU1868-TPS), a genome-scale metabolic model of Mus musculus. It holds 237 reactions and 123 genes.

reaction | equation | compartment | EC | gene rule | PMID
DSAT: Dihydrosphingosine N-acyltransferase | R Total Coenzyme A + 0.910841 prot_standard + Sphinganine → CoA + Dihydroceramide + H+ | cytoplasm | - | - | -
SLCBK1_EXP_1: Sphingolipid long chain base kinase  sphinganine | ATP + 281.455 prot_A0A1B0GS43 + Sphinganine → ADP + H+ + (2S,3R)-2-Azaniumyl-3-Hydroxyoctadecyl Phosphate | cytoplasm | 2.7.1.91 | Sphk2 | -
SBPP1_EXP_2: Sphinganine 1-phosphate phosphatase | H2O + 20.3466 prot_Q3U4P6 + (2S,3R)-2-Azaniumyl-3-Hydroxyoctadecyl Phosphate → Orthophosphate + Sphinganine | cytoplasm | 3.1.3.-, 3.1.3.4 | Sgpp1 | -
SLCBK1_EXP_2: Sphingolipid long chain base kinase  sphinganine | ATP + 88399.7 prot_O88885 + Sphinganine → ADP + H+ + (2S,3R)-2-Azaniumyl-3-Hydroxyoctadecyl Phosphate | cytoplasm | 2.7.1.91 | Sphk1 | -
SBPP1_EXP_3: Sphinganine 1-phosphate phosphatase | H2O + 0.0140882 prot_A0A1W2P7I9 + (2S,3R)-2-Azaniumyl-3-Hydroxyoctadecyl Phosphate → Orthophosphate + Sphinganine | cytoplasm | 3.1.3.-, 3.1.3.4 | Plpp2 | -
SBPP1_EXP_4: Sphinganine 1-phosphate phosphatase | H2O + 0.0276334 prot_Q99JY8 + (2S,3R)-2-Azaniumyl-3-Hydroxyoctadecyl Phosphate → Orthophosphate + Sphinganine | cytoplasm | 3.1.3.-, 3.1.3.4 | Plpp3 | -
SBPP1_EXP_5: Sphinganine 1-phosphate phosphatase | H2O + 6.60015 prot_Q810K3 + (2S,3R)-2-Azaniumyl-3-Hydroxyoctadecyl Phosphate → Orthophosphate + Sphinganine | cytoplasm | 3.1.3.-, 3.1.3.4 | Sgpp2 | -
HMR_0761: Ceramide Glucosyltransferase | N-Acylsphingosine + 259.701 prot_O88693 + Uridine-5'-Diphosphate-Glucose → D-Glucosyl-N-Acylsphingosine + H+ + Uridine Diphosphate | cytoplasm | - | Ugcg | -
GBA: Glucosylceramidase | D-Glucosyl-N-Acylsphingosine + H2O + 0.343516 prot_A0A0G2JDK2 → N-Acylsphingosine + D-Glucose | cytoplasm | - | Gba1 | -
HMR_0767_EXP_10: Phosphatidate Phosphatase | Ceramide 1-Phosphate + H2O + 0.0276334 prot_Q99JY8 → N-Acylsphingosine + Orthophosphate | cytoplasm | - | Plpp3 | -
HMR_0767_EXP_11: Phosphatidate Phosphatase | Ceramide 1-Phosphate + H2O + 0.401493 prot_A0A0U1RP67 → N-Acylsphingosine + Orthophosphate | cytoplasm | - | Plpp4 | -
HMR_0767_EXP_2: Phosphatidate Phosphatase | Ceramide 1-Phosphate + H2O + 1.08272 prot_D6RH34 → N-Acylsphingosine + Orthophosphate | cytoplasm | - | Lpin2 | -
HMR_0767_EXP_3: Phosphatidate Phosphatase | Ceramide 1-Phosphate + H2O + 5.2637 prot_A0A087WQF0 → N-Acylsphingosine + Orthophosphate | cytoplasm | - | Plppr2 | -
HMR_0767_EXP_4: Phosphatidate Phosphatase | Ceramide 1-Phosphate + H2O + 3.64298 prot_A0A0G2JGY9 → N-Acylsphingosine + Orthophosphate | cytoplasm | - | Plppr4 | -
HMR_0767_EXP_5: Phosphatidate Phosphatase | Ceramide 1-Phosphate + H2O + 0.589334 prot_E9PVZ4 → N-Acylsphingosine + Orthophosphate | cytoplasm | - | Plppr3 | -
HMR_0767_EXP_6: Phosphatidate Phosphatase | Ceramide 1-Phosphate + H2O + 0.0740082 prot_Q99PI4 → N-Acylsphingosine + Orthophosphate | cytoplasm | - | Lpin3 | -
HMR_0767_EXP_7: Phosphatidate Phosphatase | Ceramide 1-Phosphate + H2O + 20.2303 prot_A0A1Y7VJ01 → N-Acylsphingosine + Orthophosphate | cytoplasm | - | Lpin1 | -
HMR_0767_EXP_8: Phosphatidate Phosphatase | Ceramide 1-Phosphate + H2O + 0.0140882 prot_A0A1W2P7I9 → N-Acylsphingosine + Orthophosphate | cytoplasm | - | Plpp2 | -
HMR_0767_EXP_9: Phosphatidate Phosphatase | Ceramide 1-Phosphate + H2O + 0.0203638 prot_A0A1B0GQW4 → N-Acylsphingosine + Orthophosphate | cytoplasm | - | Plpp5 | -
HMR_0795_EXP_2: Sphingomyelin Phosphodiesterase | H2O + 0.00408347 prot_D6RGM4 + Sphingomyelin → Choline Phosphate + N-Acylsphingosine + H+ | cytoplasm | - | Smpd2 | -
HMR_0795_EXP_3: Sphingomyelin Phosphodiesterase | H2O + 0.0342329 prot_A0A338P695 + Sphingomyelin → Choline Phosphate + N-Acylsphingosine + H+ | cytoplasm | - | Smpd4 | -
HMR_0795_EXP_4: Sphingomyelin Phosphodiesterase | H2O + 0.0198408 prot_Q04519 + Sphingomyelin → Choline Phosphate + N-Acylsphingosine + H+ | cytoplasm | - | Smpd1 | -
HMR_0795_EXP_5: Sphingomyelin Phosphodiesterase | H2O + 0.0349757 prot_A0A6I8MWV7 + Sphingomyelin → Choline Phosphate + N-Acylsphingosine + H+ | cytoplasm | - | Enpp7 | -
NAGAlby: N-acetylgalactosaminidase, beta- | Beta-GalNac-Globoside [lysosome] + H+ [lysosome] + 0.910841 prot_standard [cytoplasm] + Uridine Diphosphate [lysosome] → Globoside [lysosome] + Uridine-5'-Diphosphate-N-Acetyl-D-Galactosamine [lysosome] | several | - | - | -
NAGAly: N-acetylgalactosaminidase, alpha- | Alpha-GalNac-Globoside [lysosome] + H+ [lysosome] + 0.804959 prot_Q9QWR8 [cytoplasm] + Uridine Diphosphate [lysosome] → Globoside [lysosome] + Uridine-5'-Diphosphate-N-Acetyl-D-Galactosamine [lysosome] | several | - | Naga | -
NEU21: Sialidase, Cytosol (Neu2) | N-Acetylneuraminosyl-D-Galactosyl-N-Acetyl-D-Galactosaminyl-(N-Acetylneuraminosyl)-D-Galactosyl-D-Glucosylceramide Dianion + H2O + 0.31153 prot_E9Q0P5 → N-Acetylneuraminate + Ganglioside Gm1 | cytoplasm | - | Neu2 | -
NEU24: Sialidase, Cytosol (Neu2) | Ganglioside Gm1 + H2O + 0.884347 prot_E9Q0P5 → N-Acetylneuraminate + Gibberellin A1 | cytoplasm | - | Neu2 | -
NEU23: Sialidase, Cytosol (Neu2) | Gt1B + H2O + 0.662189 prot_E9Q0P5 → N-Acetylneuraminate + Gd1B | cytoplasm | - | Neu2 | -
NEU22: Sialidase, Cytosol (Neu2) | Gd1B + H2O + 0.31153 prot_E9Q0P5 → N-Acetylneuraminate + Ganglioside Gm1 | cytoplasm | - | Neu2 | -
NEU25: Sialidase, Cytosol (Neu2) | N-Acetyl-Beta-D-Galactosaminyl-(1->4)-[Alpha-N-Acetylneuraminosyl-(2->3)]-Beta-D-Galactosyl-Beta-D-Glucosyl-(1<->1)-Ceramide Anion + H2O + 0.31153 prot_E9Q0P5 → N-Acetylneuraminate + Gibberellin A2 | cytoplasm | - | Neu2 | -
NEU310e: Sialidase, Plasma Membrane (Neu3) | Gd1C [extracellular] + H2O [extracellular] + 0.910841 prot_standard [cytoplasm] → N-Acetylneuraminate [extracellular] + Gm1B [extracellular] | several | - | - | -
NEU39e: Sialidase, Plasma Membrane (Neu3) | Gm1B [extracellular] + H2O [extracellular] + 1.14058 prot_A0ABA7IXD8 [cytoplasm] → N-Acetylneuraminate [extracellular] + Gibberellin A1 [extracellular] | several | - | Neu3 | -
NEU32e: Sialidase, Plasma Membrane (Neu3) | N-Acetylneuraminosyl-D-Galactosyl-N-Acetyl-D-Galactosaminyl-(N-Acetylneuraminosyl)-D-Galactosyl-D-Glucosylceramide Dianion [extracellular] + H2O [extracellular] + 1.14058 prot_A0ABA7IXD8 [cytoplasm] → N-Acetylneuraminate [extracellular] + Ganglioside Gm1 [extracellular] | several | - | Neu3 | -
NEU36e: Sialidase, Plasma Membrane (Neu3) | Gq1B [extracellular] + H2O [extracellular] + 5.87416 prot_A0ABA7IXD8 [cytoplasm] → N-Acetylneuraminate [extracellular] + Gt1B [extracellular] | several | - | Neu3 | -
NEU34e: Sialidase, Plasma Membrane (Neu3) | Gt1B [extracellular] + H2O [extracellular] + 5.91083 prot_A0ABA7IXD8 [cytoplasm] → N-Acetylneuraminate [extracellular] + Gd1B [extracellular] | several | - | Neu3 | -
NEU33e: Sialidase, Plasma Membrane (Neu3) | Gd1B [extracellular] + H2O [extracellular] + 1.14058 prot_A0ABA7IXD8 [cytoplasm] → N-Acetylneuraminate [extracellular] + Ganglioside Gm1 [extracellular] | several | - | Neu3 | -
NEU37e: Sialidase, Plasma Membrane (Neu3) | GalNac-Beta1->4(Neuac-Alpha2->8Neuac2->3)Gal-Beta1->4Glc-Beta1->1'Cer [extracellular] + H2O [extracellular] + 1.14058 prot_A0ABA7IXD8 [cytoplasm] → N-Acetylneuraminate [extracellular] + N-Acetyl-Beta-D-Galactosaminyl-(1->4)-[Alpha-N-Acetylneuraminosyl-(2->3)]-Beta-D-Galactosyl-Beta-D-Glucosyl-(1<->1)-Ceramide Anion [extracellular] | several | - | Neu3 | -
HEXA3e: Hexosaminidase A, Plasma Membrane | N-Acetyl-Beta-D-Galactosaminyl-(1->4)-[Alpha-N-Acetylneuraminosyl-(2->3)]-Beta-D-Galactosyl-Beta-D-Glucosyl-(1<->1)-Ceramide Anion [extracellular] + H2O [extracellular] + 6.32164 prot_Q3THQ0 [cytoplasm] + 6.38221 prot_Q3TXR9 [cytoplasm] + 2.1746 prot_Q5F1Z8 [cytoplasm] → N-Acetyl-D-Galactosamine [extracellular] + Alpha-N-Acetylneuraminosyl-(2->3)-Beta-D-Galactosyl-(1->4)-Beta-D-Glucosylceramide [extracellular] | several | - | Hexa and Hexb and Gm2a | -
NEU31e: Sialidase, Plasma Membrane (Neu3) | Alpha-N-Acetylneuraminosyl-(2->3)-Beta-D-Galactosyl-(1->4)-Beta-D-Glucosylceramide [extracellular] + H2O [extracellular] + 1.14058 prot_A0ABA7IXD8 [cytoplasm] → N-Acetylneuraminate [extracellular] + Galactosyl Glucosyl Ceramide [extracellular] | several | - | Neu3 | -
BGAL1e: Beta-Galactosidase, Plasma Membrane | Galactosyl Glucosyl Ceramide [extracellular] + H2O [extracellular] + 2031.14 prot_Q3TAW7 [cytoplasm] → D-Galactose [extracellular] + D-Glucosyl-N-Acylsphingosine [extracellular] | several | - | Glb1 | -
GBA2e: Beta-Glucosidase, Plasma Membrane (Gba2) | D-Glucosyl-N-Acylsphingosine [extracellular] + H2O [extracellular] + 0.765904 prot_B1AWI3 [cytoplasm] → N-Acylsphingosine [extracellular] + D-Glucose [extracellular] | several | - | Gba2 | -
ST8SIA13e: Alpha-N-Acetylneuraminate Alpha-2, 8-Sialyltransferase | Cytidine-5'-Monophosphate-N-Acetyl-Beta-Neuraminate [extracellular] + Alpha-N-Acetylneuraminosyl-(2->3)-Beta-D-Galactosyl-(1->4)-Beta-D-Glucosylceramide [extracellular] + 0.902447 prot_A0A087WRA0 [cytoplasm] → Cytidine 5'-Monophosphate [extracellular] + Gd3 [extracellular] + H+ [extracellular] | several | - | St8sia4 | -
NEU35e: Sialidase, Plasma Membrane (Neu3) | Gd3 [extracellular] + H2O [extracellular] + 1.14058 prot_A0ABA7IXD8 [cytoplasm] → N-Acetylneuraminate [extracellular] + Alpha-N-Acetylneuraminosyl-(2->3)-Beta-D-Galactosyl-(1->4)-Beta-D-Glucosylceramide [extracellular] | several | - | Neu3 | -
NEU38n_EXP_1: Sialidase, Nucleus (Neu3 Or Neu1) | N-Acetylneuraminosyl-D-Galactosyl-N-Acetyl-D-Galactosaminyl-(N-Acetylneuraminosyl)-D-Galactosyl-D-Glucosylceramide Dianion [nucleus] + H2O [nucleus] + 0.461147 prot_A0ABA7IXD8 [cytoplasm] → N-Acetylneuraminate [nucleus] + Ganglioside Gm1 [nucleus] | several | - | Neu3 | -
NEU38n_EXP_2: Sialidase, Nucleus (Neu3 Or Neu1) | N-Acetylneuraminosyl-D-Galactosyl-N-Acetyl-D-Galactosaminyl-(N-Acetylneuraminosyl)-D-Galactosyl-D-Glucosylceramide Dianion [nucleus] + H2O [nucleus] + 0.538539 prot_O35657 [cytoplasm] → N-Acetylneuraminate [nucleus] + Ganglioside Gm1 [nucleus] | several | - | Neu1 | -
SBPP1er: Sphingoid base phosphate phosphatase  sphinganine 1 phosphatase   endoplasmic reticulum | H2O [endoplasmic_reticulum] + 20.3466 prot_Q3U4P6 [cytoplasm] + (2S,3R)-2-Azaniumyl-3-Hydroxyoctadecyl Phosphate [endoplasmic_reticulum] → Orthophosphate [endoplasmic_reticulum] + Sphinganine [endoplasmic_reticulum] | several | 3.1.3.-, 3.1.3.4 | Sgpp1 | -
SBPP3er: Sphingoid base-phosphate phosphatase (sphinganine 1-phosphatase), endoplasmic reticulum | H2O [endoplasmic_reticulum] + 19.4035 prot_Q3U4P6 [cytoplasm] + Sphingosine 1-Phosphate [endoplasmic_reticulum] → Orthophosphate [endoplasmic_reticulum] + Sphingosine [endoplasmic_reticulum] | several | 3.1.3.4 | Sgpp1 | -
SERPT: Serine C palmitoyltransferase | H+ + Palmitoyl Coenzyme A (N-C16:0 Coenzyme A) + 9.47601 prot_O35704 + 5.38799 prot_Q3UZQ0 + 11.4513 prot_Q8BG54 + L-Serine → (2S)-1-Hydroxy-3-Oxooctadecan-2-Aminium + CO2 + CoA | cytoplasm | 2.3.1.50 | Sptlc1 and Sptlc2 and Sptlc3 | -
3DSPHR: 3 Dehydrosphinganine reductase | (2S)-1-Hydroxy-3-Oxooctadecan-2-Aminium + H+ + NADPH + 8.87773 prot_Q3TDR0 → NADP+ + Sphinganine | cytoplasm | 1.1.1.102 | Kdsr | -
SGPL12r: Sphingosine-1-phosphate lyase | H2O [endoplasmic_reticulum] + 0.0337059 prot_D3YY13 [cytoplasm] + Sphingosine 1-Phosphate [endoplasmic_reticulum] → Ethanolamine Phosphate [endoplasmic_reticulum] + H+ [endoplasmic_reticulum] + Hexadecanoate (N-C16:0) [endoplasmic_reticulum] | several | - | Sgpl1 | -
SMPD3g_EXP_1: Sphingomyelin phosphodiesterase 3, neutral membrane (neutral sphingomyelinase II) | H2O [Golgi] + 0.0113063 prot_Q3US57 [cytoplasm] + Sphingomyelin [Golgi] → Choline Phosphate [Golgi] + N-Acylsphingosine [Golgi] + H+ [Golgi] | several | - | Smpd3 | -
SMPD3g_EXP_2: Sphingomyelin phosphodiesterase 3, neutral membrane (neutral sphingomyelinase II) | H2O [Golgi] + 0.0349757 prot_A0A6I8MWV7 [cytoplasm] + Sphingomyelin [Golgi] → Choline Phosphate [Golgi] + N-Acylsphingosine [Golgi] + H+ [Golgi] | several | - | Enpp7 | -
SMPD3g_EXP_3: Sphingomyelin phosphodiesterase 3, neutral membrane (neutral sphingomyelinase II) | H2O [Golgi] + 0.059009 prot_A0A338P695 [cytoplasm] + Sphingomyelin [Golgi] → Choline Phosphate [Golgi] + N-Acylsphingosine [Golgi] + H+ [Golgi] | several | - | Smpd4 | -
SMPD3l_EXP_1: Sphingomyelin phosphodiesterase 3, neutral membrane (neutral sphingomyelinase II) | H2O [lysosome] + 0.00461951 prot_Q3US57 [cytoplasm] + Sphingomyelin [lysosome] → Choline Phosphate [lysosome] + N-Acylsphingosine [lysosome] + H+ [lysosome] | several | - | Smpd3 | -
SMPD3l_EXP_2: Sphingomyelin phosphodiesterase 3, neutral membrane (neutral sphingomyelinase II) | H2O [lysosome] + 0.0198408 prot_Q04519 [cytoplasm] + Sphingomyelin [lysosome] → Choline Phosphate [lysosome] + N-Acylsphingosine [lysosome] + H+ [lysosome] | several | - | Smpd1 | -
SMPD4: Sphingomyelinase | H2O + 0.034593 prot_D6RGM4 + Sphingosylphosphorylcholine → Choline Phosphate + H+ + Sphingosine | cytoplasm | - | Smpd2 | -
SPHK11: Sphingosine Kinase 1 | ATP + Phytosphingosine + 88399.7 prot_O88885 → ADP + H+ + Phytosphingosine-1-Phosphate | cytoplasm | - | Sphk1 | -
PHSGPL11c: Sphingosine-1-Phosphate Lyase 1 (Phytosphingosine-1-Phosphate, Cytosol) | Phytosphingosine-1-Phosphate + 0.910841 prot_standard → Ethanolamine Phosphate + 2-Hydroxyhexadecanal | cytoplasm | - | - | -
SPHK21n: Sphingosine Kinase 2 | ATP [nucleus] + 214.875 prot_A0A1B0GS43 [cytoplasm] + Sphingosine [nucleus] → ADP [nucleus] + H+ [nucleus] + Sphingosine 1-Phosphate [nucleus] | several | - | Sphk2 | -
SPHK22n: Sphingosine Kinase 2 | ATP [nucleus] + 281.455 prot_A0A1B0GS43 [cytoplasm] + Sphinganine [nucleus] → ADP [nucleus] + H+ [nucleus] + (2S,3R)-2-Azaniumyl-3-Hydroxyoctadecyl Phosphate [nucleus] | several | - | Sphk2 | -
SPMD3n: Neutral Sphingomyelinase | H2O [nucleus] + 0.486337 prot_Q3US57 [cytoplasm] + Sphingomyelin [nucleus] → Choline Phosphate [nucleus] + N-Acylsphingosine [nucleus] + H+ [nucleus] | several | - | Smpd3 | -
UGCG: Ceramide glucosyltransferase | N-Acylsphingosine [endoplasmic_reticulum] + 259.701 prot_O88693 [cytoplasm] + Uridine-5'-Diphosphate-Glucose [endoplasmic_reticulum] → D-Glucosyl-N-Acylsphingosine [endoplasmic_reticulum] + H+ [endoplasmic_reticulum] + Uridine Diphosphate [endoplasmic_reticulum] | several | - | Ugcg | -
HMR_0765_EXP_1: HMR 0765 | D-Glucosyl-N-Acylsphingosine [endoplasmic_reticulum] + 0.00372633 prot_A0A2I3BRI4 [cytoplasm] + Uridine-5'-Diphosphate-D-Galactose [endoplasmic_reticulum] → Galactosyl Glucosyl Ceramide [endoplasmic_reticulum] + H+ [endoplasmic_reticulum] + Uridine Diphosphate [endoplasmic_reticulum] | several | - | Glt8d1 | -
HMR_0765_EXP_10: HMR 0765 | D-Glucosyl-N-Acylsphingosine [endoplasmic_reticulum] + 145.517 prot_B1ASJ2 [cytoplasm] + Uridine-5'-Diphosphate-D-Galactose [endoplasmic_reticulum] → Galactosyl Glucosyl Ceramide [endoplasmic_reticulum] + H+ [endoplasmic_reticulum] + Uridine Diphosphate [endoplasmic_reticulum] | several | - | B4galt2 | -
HMR_0765_EXP_11: HMR 0765 | D-Glucosyl-N-Acylsphingosine [endoplasmic_reticulum] + 136.375 prot_Q14BT6 [cytoplasm] + Uridine-5'-Diphosphate-D-Galactose [endoplasmic_reticulum] → Galactosyl Glucosyl Ceramide [endoplasmic_reticulum] + H+ [endoplasmic_reticulum] + Uridine Diphosphate [endoplasmic_reticulum] | several | - | A4gnt | -
HMR_0765_EXP_12: HMR 0765 | D-Glucosyl-N-Acylsphingosine [endoplasmic_reticulum] + 155.323 prot_Q3TPM8 [cytoplasm] + Uridine-5'-Diphosphate-D-Galactose [endoplasmic_reticulum] → Galactosyl Glucosyl Ceramide [endoplasmic_reticulum] + H+ [endoplasmic_reticulum] + Uridine Diphosphate [endoplasmic_reticulum] | several | - | B4galt6 | -
HMR_0765_EXP_13: HMR 0765 | D-Glucosyl-N-Acylsphingosine [endoplasmic_reticulum] + 215.427 prot_Q8BTP0 [cytoplasm] + Uridine-5'-Diphosphate-D-Galactose [endoplasmic_reticulum] → Galactosyl Glucosyl Ceramide [endoplasmic_reticulum] + H+ [endoplasmic_reticulum] + Uridine Diphosphate [endoplasmic_reticulum] | several | - | Pigz | -
HMR_0765_EXP_14: HMR 0765 | D-Glucosyl-N-Acylsphingosine [endoplasmic_reticulum] + 0.0132211 prot_F6U4D1 [cytoplasm] + Uridine-5'-Diphosphate-D-Galactose [endoplasmic_reticulum] → Galactosyl Glucosyl Ceramide [endoplasmic_reticulum] + H+ [endoplasmic_reticulum] + Uridine Diphosphate [endoplasmic_reticulum] | several | - | Glt8d2 | -
HMR_0765_EXP_15: HMR 0765 | D-Glucosyl-N-Acylsphingosine [endoplasmic_reticulum] + 2.39113 prot_Q3UW35 [cytoplasm] + Uridine-5'-Diphosphate-D-Galactose [endoplasmic_reticulum] → Galactosyl Glucosyl Ceramide [endoplasmic_reticulum] + H+ [endoplasmic_reticulum] + Uridine Diphosphate [endoplasmic_reticulum] | several | - | B4galt4 | -
HMR_0765_EXP_16: HMR 0765 | D-Glucosyl-N-Acylsphingosine [endoplasmic_reticulum] + 0.090107 prot_F8WK01 [cytoplasm] + Uridine-5'-Diphosphate-D-Galactose [endoplasmic_reticulum] → Galactosyl Glucosyl Ceramide [endoplasmic_reticulum] + H+ [endoplasmic_reticulum] + Uridine Diphosphate [endoplasmic_reticulum] | several | - | Gcnt7 | -
HMR_0765_EXP_17: HMR 0765 | D-Glucosyl-N-Acylsphingosine [endoplasmic_reticulum] + 2075.83 prot_A0A1S6GWK0 [cytoplasm] + Uridine-5'-Diphosphate-D-Galactose [endoplasmic_reticulum] → Galactosyl Glucosyl Ceramide [endoplasmic_reticulum] + H+ [endoplasmic_reticulum] + Uridine Diphosphate [endoplasmic_reticulum] | several | - | Stt3a | -
HMR_0765_EXP_18: HMR 0765 | D-Glucosyl-N-Acylsphingosine [endoplasmic_reticulum] + 0.0244335 prot_B0LAE5 [cytoplasm] + Uridine-5'-Diphosphate-D-Galactose [endoplasmic_reticulum] → Galactosyl Glucosyl Ceramide [endoplasmic_reticulum] + H+ [endoplasmic_reticulum] + Uridine Diphosphate [endoplasmic_reticulum] | several | - | Uggt1 | -
HMR_0765_EXP_19: HMR 0765 | D-Glucosyl-N-Acylsphingosine [endoplasmic_reticulum] + 393.882 prot_A0A1D5RMF7 [cytoplasm] + Uridine-5'-Diphosphate-D-Galactose [endoplasmic_reticulum] → Galactosyl Glucosyl Ceramide [endoplasmic_reticulum] + H+ [endoplasmic_reticulum] + Uridine Diphosphate [endoplasmic_reticulum] | several | - | B4galnt3 | -
HMR_0765_EXP_2: HMR 0765 | D-Glucosyl-N-Acylsphingosine [endoplasmic_reticulum] + 0.0013109 prot_D3Z065 [cytoplasm] + Uridine-5'-Diphosphate-D-Galactose [endoplasmic_reticulum] → Galactosyl Glucosyl Ceramide [endoplasmic_reticulum] + H+ [endoplasmic_reticulum] + Uridine Diphosphate [endoplasmic_reticulum] | several | - | B4galt7 | -
HMR_0765_EXP_20: HMR 0765 | D-Glucosyl-N-Acylsphingosine [endoplasmic_reticulum] + 172.878 prot_Q8C2R7 [cytoplasm] + Uridine-5'-Diphosphate-D-Galactose [endoplasmic_reticulum] → Galactosyl Glucosyl Ceramide [endoplasmic_reticulum] + H+ [endoplasmic_reticulum] + Uridine Diphosphate [endoplasmic_reticulum] | several | - | Pigm | -
HMR_0765_EXP_21: HMR 0765 | D-Glucosyl-N-Acylsphingosine [endoplasmic_reticulum] + 0.0350412 prot_Q80XU6 [cytoplasm] + Uridine-5'-Diphosphate-D-Galactose [endoplasmic_reticulum] → Galactosyl Glucosyl Ceramide [endoplasmic_reticulum] + H+ [endoplasmic_reticulum] + Uridine Diphosphate [endoplasmic_reticulum] | several | - | Ogt | -
HMR_0765_EXP_22: HMR 0765 | D-Glucosyl-N-Acylsphingosine [endoplasmic_reticulum] + 95343.7 prot_Q8VI38 [cytoplasm] + Uridine-5'-Diphosphate-D-Galactose [endoplasmic_reticulum] → Galactosyl Glucosyl Ceramide [endoplasmic_reticulum] + H+ [endoplasmic_reticulum] + Uridine Diphosphate [endoplasmic_reticulum] | several | - | Gbgt1 | -
HMR_0765_EXP_23: HMR 0765 | D-Glucosyl-N-Acylsphingosine [endoplasmic_reticulum] + 63.2188 prot_A0A087WQY3 [cytoplasm] + Uridine-5'-Diphosphate-D-Galactose [endoplasmic_reticulum] → Galactosyl Glucosyl Ceramide [endoplasmic_reticulum] + H+ [endoplasmic_reticulum] + Uridine Diphosphate [endoplasmic_reticulum] | several | - | B3gnt7 | -
HMR_0765_EXP_24: HMR 0765 | D-Glucosyl-N-Acylsphingosine [endoplasmic_reticulum] + 155.604 prot_Q9JMK0 [cytoplasm] + Uridine-5'-Diphosphate-D-Galactose [endoplasmic_reticulum] → Galactosyl Glucosyl Ceramide [endoplasmic_reticulum] + H+ [endoplasmic_reticulum] + Uridine Diphosphate [endoplasmic_reticulum] | several | - | B4galt5 | -
HMR_0765_EXP_25: HMR 0765 | D-Glucosyl-N-Acylsphingosine [endoplasmic_reticulum] + 0.385159 prot_A0A0A6YXE7 [cytoplasm] + Uridine-5'-Diphosphate-D-Galactose [endoplasmic_reticulum] → Galactosyl Glucosyl Ceramide [endoplasmic_reticulum] + H+ [endoplasmic_reticulum] + Uridine Diphosphate [endoplasmic_reticulum] | several | - | B4galt3 | -
HMR_0765_EXP_26: HMR 0765 | D-Glucosyl-N-Acylsphingosine [endoplasmic_reticulum] + 170.469 prot_O54905 [cytoplasm] + Uridine-5'-Diphosphate-D-Galactose [endoplasmic_reticulum] → Galactosyl Glucosyl Ceramide [endoplasmic_reticulum] + H+ [endoplasmic_reticulum] + Uridine Diphosphate [endoplasmic_reticulum] | several | - | B3galt2 | -
HMR_0765_EXP_27: HMR 0765 | D-Glucosyl-N-Acylsphingosine [endoplasmic_reticulum] + 48.5694 prot_A0A1Y7VK56 [cytoplasm] + Uridine-5'-Diphosphate-D-Galactose [endoplasmic_reticulum] → Galactosyl Glucosyl Ceramide [endoplasmic_reticulum] + H+ [endoplasmic_reticulum] + Uridine Diphosphate [endoplasmic_reticulum] | several | - | B3galnt2 | -
HMR_0765_EXP_28: HMR 0765 | D-Glucosyl-N-Acylsphingosine [endoplasmic_reticulum] + 0.0700268 prot_Q8BLG5 [cytoplasm] + Uridine-5'-Diphosphate-D-Galactose [endoplasmic_reticulum] → Galactosyl Glucosyl Ceramide [endoplasmic_reticulum] + H+ [endoplasmic_reticulum] + Uridine Diphosphate [endoplasmic_reticulum] | several | - | Poglut1 | -
HMR_0765_EXP_29: HMR 0765 | D-Glucosyl-N-Acylsphingosine [endoplasmic_reticulum] + 2255.62 prot_A0A0R4J0D3 [cytoplasm] + Uridine-5'-Diphosphate-D-Galactose [endoplasmic_reticulum] → Galactosyl Glucosyl Ceramide [endoplasmic_reticulum] + H+ [endoplasmic_reticulum] + Uridine Diphosphate [endoplasmic_reticulum] | several | - | Stt3b | -
HMR_0765_EXP_3: HMR 0765 | D-Glucosyl-N-Acylsphingosine [endoplasmic_reticulum] + 191.062 prot_Q7TPN3 [cytoplasm] + Uridine-5'-Diphosphate-D-Galactose [endoplasmic_reticulum] → Galactosyl Glucosyl Ceramide [endoplasmic_reticulum] + H+ [endoplasmic_reticulum] + Uridine Diphosphate [endoplasmic_reticulum] | several | - | Pigv | -
HMR_0765_EXP_30: HMR 0765 | D-Glucosyl-N-Acylsphingosine [endoplasmic_reticulum] + 0.108167 prot_A2A615 [cytoplasm] + Uridine-5'-Diphosphate-D-Galactose [endoplasmic_reticulum] → Galactosyl Glucosyl Ceramide [endoplasmic_reticulum] + H+ [endoplasmic_reticulum] + Uridine Diphosphate [endoplasmic_reticulum] | several | - | B4galnt2 | -
HMR_0765_EXP_31: HMR 0765 | D-Glucosyl-N-Acylsphingosine [endoplasmic_reticulum] + 0.123241 prot_Q765H6 [cytoplasm] + Uridine-5'-Diphosphate-D-Galactose [endoplasmic_reticulum] → Galactosyl Glucosyl Ceramide [endoplasmic_reticulum] + H+ [endoplasmic_reticulum] + Uridine Diphosphate [endoplasmic_reticulum] | several | - | Mgat5b | -
HMR_0765_EXP_32: HMR 0765 | D-Glucosyl-N-Acylsphingosine [endoplasmic_reticulum] + 80.5903 prot_G3UWI7 [cytoplasm] + Uridine-5'-Diphosphate-D-Galactose [endoplasmic_reticulum] → Galactosyl Glucosyl Ceramide [endoplasmic_reticulum] + H+ [endoplasmic_reticulum] + Uridine Diphosphate [endoplasmic_reticulum] | several | - | B3gnt2 | -
HMR_0765_EXP_33: HMR 0765 | D-Glucosyl-N-Acylsphingosine [endoplasmic_reticulum] + 131.92 prot_O54904 [cytoplasm] + Uridine-5'-Diphosphate-D-Galactose [endoplasmic_reticulum] → Galactosyl Glucosyl Ceramide [endoplasmic_reticulum] + H+ [endoplasmic_reticulum] + Uridine Diphosphate [endoplasmic_reticulum] | several | - | B3galt1 | -
HMR_0765_EXP_34: HMR 0765 | D-Glucosyl-N-Acylsphingosine [endoplasmic_reticulum] + 145.976 prot_O88819 [cytoplasm] + Uridine-5'-Diphosphate-D-Galactose [endoplasmic_reticulum] → Galactosyl Glucosyl Ceramide [endoplasmic_reticulum] + H+ [endoplasmic_reticulum] + Uridine Diphosphate [endoplasmic_reticulum] | several | - | Fut9 | -
HMR_0765_EXP_35: HMR 0765 | D-Glucosyl-N-Acylsphingosine [endoplasmic_reticulum] + 6.44757 prot_Q5F2L2 [cytoplasm] + Uridine-5'-Diphosphate-D-Galactose [endoplasmic_reticulum] → Galactosyl Glucosyl Ceramide [endoplasmic_reticulum] + H+ [endoplasmic_reticulum] + Uridine Diphosphate [endoplasmic_reticulum] | several | - | Pofut3 | -
HMR_0765_EXP_36: HMR 0765 | D-Glucosyl-N-Acylsphingosine [endoplasmic_reticulum] + 141.125 prot_Q3U129 [cytoplasm] + Uridine-5'-Diphosphate-D-Galactose [endoplasmic_reticulum] → Galactosyl Glucosyl Ceramide [endoplasmic_reticulum] + H+ [endoplasmic_reticulum] + Uridine Diphosphate [endoplasmic_reticulum] | several | - | Qtgal | -
HMR_0765_EXP_37: HMR 0765 | D-Glucosyl-N-Acylsphingosine [endoplasmic_reticulum] + 62.5753 prot_Q1RLK6 [cytoplasm] + Uridine-5'-Diphosphate-D-Galactose [endoplasmic_reticulum] → Galactosyl Glucosyl Ceramide [endoplasmic_reticulum] + H+ [endoplasmic_reticulum] + Uridine Diphosphate [endoplasmic_reticulum] | several | - | B3gnt4 | -
HMR_0765_EXP_38: HMR 0765 | D-Glucosyl-N-Acylsphingosine [endoplasmic_reticulum] + 152.479 prot_Q8BGY6 [cytoplasm] + Uridine-5'-Diphosphate-D-Galactose [endoplasmic_reticulum] → Galactosyl Glucosyl Ceramide [endoplasmic_reticulum] + H+ [endoplasmic_reticulum] + Uridine Diphosphate [endoplasmic_reticulum] | several | - | B3gnt5 | -
HMR_0765_EXP_39: HMR 0765 | D-Glucosyl-N-Acylsphingosine [endoplasmic_reticulum] + 0.0189674 prot_A0A0U1RPU4 [cytoplasm] + Uridine-5'-Diphosphate-D-Galactose [endoplasmic_reticulum] → Galactosyl Glucosyl Ceramide [endoplasmic_reticulum] + H+ [endoplasmic_reticulum] + Uridine Diphosphate [endoplasmic_reticulum] | several | - | B3gnt8 | -
HMR_0765_EXP_4: HMR 0765 | D-Glucosyl-N-Acylsphingosine [endoplasmic_reticulum] + 219.167 prot_Q9JJQ0 [cytoplasm] + Uridine-5'-Diphosphate-D-Galactose [endoplasmic_reticulum] → Galactosyl Glucosyl Ceramide [endoplasmic_reticulum] + H+ [endoplasmic_reticulum] + Uridine Diphosphate [endoplasmic_reticulum] | several | - | Pigb | -
HMR_0765_EXP_40: HMR 0765 | D-Glucosyl-N-Acylsphingosine [endoplasmic_reticulum] + 148.028 prot_Q3UNJ7 [cytoplasm] + Uridine-5'-Diphosphate-D-Galactose [endoplasmic_reticulum] → Galactosyl Glucosyl Ceramide [endoplasmic_reticulum] + H+ [endoplasmic_reticulum] + Uridine Diphosphate [endoplasmic_reticulum] | several | - | B3gnt3 | -
HMR_0765_EXP_41: HMR 0765 | D-Glucosyl-N-Acylsphingosine [endoplasmic_reticulum] + 154.497 prot_Q11131 [cytoplasm] + Uridine-5'-Diphosphate-D-Galactose [endoplasmic_reticulum] → Galactosyl Glucosyl Ceramide [endoplasmic_reticulum] + H+ [endoplasmic_reticulum] + Uridine Diphosphate [endoplasmic_reticulum] | several | - | Fut7 | -
HMR_0765_EXP_42: HMR 0765 | D-Glucosyl-N-Acylsphingosine [endoplasmic_reticulum] + 0.0209965 prot_A0A1B0GR40 [cytoplasm] + Uridine-5'-Diphosphate-D-Galactose [endoplasmic_reticulum] → Galactosyl Glucosyl Ceramide [endoplasmic_reticulum] + H+ [endoplasmic_reticulum] + Uridine Diphosphate [endoplasmic_reticulum] | several | - | B4galnt4 | -
HMR_0765_EXP_43: HMR 0765 | D-Glucosyl-N-Acylsphingosine [endoplasmic_reticulum] + 124.875 prot_Q9JI67 [cytoplasm] + Uridine-5'-Diphosphate-D-Galactose [endoplasmic_reticulum] → Galactosyl Glucosyl Ceramide [endoplasmic_reticulum] + H+ [endoplasmic_reticulum] + Uridine Diphosphate [endoplasmic_reticulum] | several | - | B3galt5 | -
HMR_0765_EXP_44: HMR 0765 | D-Glucosyl-N-Acylsphingosine [endoplasmic_reticulum] + 192.215 prot_Q8BHT6 [cytoplasm] + Uridine-5'-Diphosphate-D-Galactose [endoplasmic_reticulum] → Galactosyl Glucosyl Ceramide [endoplasmic_reticulum] + H+ [endoplasmic_reticulum] + Uridine Diphosphate [endoplasmic_reticulum] | several | - | B3glct | -
HMR_0765_EXP_45: HMR 0765 | D-Glucosyl-N-Acylsphingosine [endoplasmic_reticulum] + 188.948 prot_Q921Q3 [cytoplasm] + Uridine-5'-Diphosphate-D-Galactose [endoplasmic_reticulum] → Galactosyl Glucosyl Ceramide [endoplasmic_reticulum] + H+ [endoplasmic_reticulum] + Uridine Diphosphate [endoplasmic_reticulum] | several | - | Alg1 | -
HMR_0765_EXP_46: HMR 0765 | D-Glucosyl-N-Acylsphingosine [endoplasmic_reticulum] + 171.809 prot_Q11127 [cytoplasm] + Uridine-5'-Diphosphate-D-Galactose [endoplasmic_reticulum] → Galactosyl Glucosyl Ceramide [endoplasmic_reticulum] + H+ [endoplasmic_reticulum] + Uridine Diphosphate [endoplasmic_reticulum] | several | - | Fut4 | -
HMR_0765_EXP_47: HMR 0765 | D-Glucosyl-N-Acylsphingosine [endoplasmic_reticulum] + 192.823 prot_B2RRR9 [cytoplasm] + Uridine-5'-Diphosphate-D-Galactose [endoplasmic_reticulum] → Galactosyl Glucosyl Ceramide [endoplasmic_reticulum] + H+ [endoplasmic_reticulum] + Uridine Diphosphate [endoplasmic_reticulum] | several | - | Pofut4 | -
HMR_0765_EXP_48: HMR 0765 | D-Glucosyl-N-Acylsphingosine [endoplasmic_reticulum] + 174658 prot_Q3USF0 [cytoplasm] + Uridine-5'-Diphosphate-D-Galactose [endoplasmic_reticulum] → Galactosyl Glucosyl Ceramide [endoplasmic_reticulum] + H+ [endoplasmic_reticulum] + Uridine Diphosphate [endoplasmic_reticulum] | several | - | B3gnt6 | -
HMR_0765_EXP_49: HMR 0765 | D-Glucosyl-N-Acylsphingosine [endoplasmic_reticulum] + 128.753 prot_Q2NKH9 [cytoplasm] + Uridine-5'-Diphosphate-D-Galactose [endoplasmic_reticulum] → Galactosyl Glucosyl Ceramide [endoplasmic_reticulum] + H+ [endoplasmic_reticulum] + Uridine Diphosphate [endoplasmic_reticulum] | several | - | Glt6d1 | -
HMR_0765_EXP_5: HMR 0765 | D-Glucosyl-N-Acylsphingosine [endoplasmic_reticulum] + 260.799 prot_Q91X88 [cytoplasm] + Uridine-5'-Diphosphate-D-Galactose [endoplasmic_reticulum] → Galactosyl Glucosyl Ceramide [endoplasmic_reticulum] + H+ [endoplasmic_reticulum] + Uridine Diphosphate [endoplasmic_reticulum] | several | - | Pomgnt1 | -
HMR_0765_EXP_50: HMR 0765 | D-Glucosyl-N-Acylsphingosine [endoplasmic_reticulum] + 0.0803136 prot_Q9D4R2 [cytoplasm] + Uridine-5'-Diphosphate-D-Galactose [endoplasmic_reticulum] → Galactosyl Glucosyl Ceramide [endoplasmic_reticulum] + H+ [endoplasmic_reticulum] + Uridine Diphosphate [endoplasmic_reticulum] | several | - | Mgat4d | -
HMR_0765_EXP_51: HMR 0765 | D-Glucosyl-N-Acylsphingosine [endoplasmic_reticulum] + 0.0296697 prot_F8WI62 [cytoplasm] + Uridine-5'-Diphosphate-D-Galactose [endoplasmic_reticulum] → Galactosyl Glucosyl Ceramide [endoplasmic_reticulum] + H+ [endoplasmic_reticulum] + Uridine Diphosphate [endoplasmic_reticulum] | several | - | B3gnt9 | -
HMR_0765_EXP_6: HMR 0765 | D-Glucosyl-N-Acylsphingosine [endoplasmic_reticulum] + 0.0153913 prot_Q05CE5 [cytoplasm] + Uridine-5'-Diphosphate-D-Galactose [endoplasmic_reticulum] → Galactosyl Glucosyl Ceramide [endoplasmic_reticulum] + H+ [endoplasmic_reticulum] + Uridine Diphosphate [endoplasmic_reticulum] | several | - | B4galt1 | -
HMR_0765_EXP_7: HMR 0765 | D-Glucosyl-N-Acylsphingosine [endoplasmic_reticulum] + 0.0221317 prot_F6X3X7 [cytoplasm] + Uridine-5'-Diphosphate-D-Galactose [endoplasmic_reticulum] → Galactosyl Glucosyl Ceramide [endoplasmic_reticulum] + H+ [endoplasmic_reticulum] + Uridine Diphosphate [endoplasmic_reticulum] | several | - | Uggt2 | -
HMR_0765_EXP_8: HMR 0765 | D-Glucosyl-N-Acylsphingosine [endoplasmic_reticulum] + 4.12992 prot_Q497P0 [cytoplasm] + Uridine-5'-Diphosphate-D-Galactose [endoplasmic_reticulum] → Galactosyl Glucosyl Ceramide [endoplasmic_reticulum] + H+ [endoplasmic_reticulum] + Uridine Diphosphate [endoplasmic_reticulum] | several | - | Galntl5 | -
HMR_0765_EXP_9: HMR 0765 | D-Glucosyl-N-Acylsphingosine [endoplasmic_reticulum] + 6.03738 prot_Q80VA0 [cytoplasm] + Uridine-5'-Diphosphate-D-Galactose [endoplasmic_reticulum] → Galactosyl Glucosyl Ceramide [endoplasmic_reticulum] + H+ [endoplasmic_reticulum] + Uridine Diphosphate [endoplasmic_reticulum] | several | - | Galnt7 | -